One subsystem of Path2Models BMID000000141128, a genome-scale metabolic model of Pantoea sp. (strain At-9b): 14 reactions and 25 genes.
The model assigns no subsystems; reactions are grouped by the KEGG pathway of their KEGG reaction, so a group may be only a fragment of its pathway. Arrows are two-way because the pipeline did not curate directions.

reaction | equation | compartment | EC | gene rule | PMID
Hydrogen selenide:NADP+ oxidoreductase | 2 H(+) + 3 H2O + 3 NADP(+) + hydrogen selenide <=> 5 H(+) + selenous acid + 3 NADPH | intracellular | 1.8.1.2, 1.8.1.9 | Pat9b_1315 | -
R09367 | H(+) + selenous acid + 4 glutathione <=> glutathione disulfide(2-) + 3 H2O + selenodiglutathione(2-) | intracellular | - | - | -
ATP:selenide, water phosphotransferase | H2O + ATP + hydrogen selenide <=> H(+) + selenophosphate + AMP + phosphate | intracellular | 2.7.9.3 | Pat9b_2193 or MetaCyc_GI0L_2250_MONOMER | -
selenophosphate:L-seryl-tRNASec selenium transferase | H(+) + phosphate + L-selenocysteinyl-tRNA(Sec) <=> selenophosphate + L-seryl-tRNA(Sec) | intracellular | 2.9.1.1 | Pat9b_0069 or Pat9b_3513 or MetaCyc_GI0L_70_MONOMER | -
L-selenocysteine selenide-lyase (L-alanine-forming) | H(+) + L-alanine zwitterion + an oxidized electron acceptor + hydrogen selenide <=> AH2 + L-selenocysteine zwitterion | intracellular | 4.4.1.16 | Pat9b_1670 or MetaCyc_GI0L_1721_MONOMER | -
O-phosphorylhomoserine:selenocysteine Se-(3-amino-3-carboxypropyl)transferase | H(+) + O-phosphonato-L-homoserine(2-) + L-selenocysteine zwitterion <=> H(+) + L-selenocystathionine + phosphate | intracellular | 2.5.1.-, 2.5.1.48 | Pat9b_3859 | -
O4-succinyl-L-homoserine:L-selenocysteine Se-(3-amino-3-carboxypropyl)transferase | H(+) + L-selenocystathionine + succinate(2-) <=> L-selenocysteine zwitterion + O-succinyl-L-homoserinate(1-) | intracellular | 2.5.1.48 | Pat9b_3859 | -
Selenocystathionine L-homocysteine-lyase (deaminating) | 2 H(+) + NH4(+) + pyruvate + selenohomocysteine <=> 2 H(+) + L-selenocystathionine + H2O | intracellular | 4.4.1.8 | Pat9b_1756 or Pat9b_2323 or Pat9b_3362 or MetaCyc_GI0L_3446_MONOMER | -
ATP:selenate adenylyltransferase | 2 H(+) + selenic acid + ATP <=> 2 H(+) + diphosphate(3-) + adenosine 5'-phosphoselenate | intracellular | 2.7.7.4 | Pat9b_3081 or Pat9b_3082 or MetaCyc_GI0L_3161_MONOMER or MetaCyc_GI0L_3160_MONOMER | -
Selenomethionine:tRNAMet ligase (AMP-forming) | diphosphate(3-) + AMP + Sem-tRNA(Met) <=> L-selenomethionine + ATP + tRNA(Met) | intracellular | 6.1.1.10 | Pat9b_2629 | -
Selenomethionine methanethiol-lyase (deaminating) | NH4(+) + 2-oxobutanoate + methylselenol <=> L-selenomethionine + H2O | intracellular | 4.4.1.1, 4.4.1.11 | Pat9b_0717 | -
5-methyltetrahydropteroyltri-L-glutamate:L-selenohomocysteine Se-methyltransferase | 5 H(+) + L-selenomethionine + tetrahydropteroyltri-L-glutamate(4-) <=> 5 H(+) + selenohomocysteine + 5-methyltetrahydropteroyltri-L-glutamate(4-) | intracellular | 2.1.1.13, 2.1.1.14 | Pat9b_0177 or Pat9b_0232 or Pat9b_0903 or Pat9b_4141 or Pat9b_4453 or MetaCyc_GI0L_183_MONOMER | -
Se-methyl-L-selenocysteine methaneselenol-lyase (deaminating; pyruvate-forming) | H2O + Se-methyl-L-selenocysteine zwitterion <=> NH4(+) + pyruvate + methylselenol | intracellular | 4.4.1.16 | Pat9b_1670 | -
methaneselenol:NADP+ oxidoreductase | 2 H2O + 2 NADP(+) + methylselenol <=> 2 H(+) + Methylselenic acid + 2 NADPH | intracellular | 1.8.1.9 | Pat9b_1315 | -

Subsystem: Selenocompound metabolism